One subsystem of blankName (saracardoso/Metabolic_Models), a genome-scale metabolic model of Homo sapiens: 455 reactions and 65 genes (part 1 of 3).

1. Transport into the Mitochondria (Carnitine)
   ocosatetraenoylcarnitine [cytosol] <-> ocosatetraenoylcarnitine [mitochondria]
   Genes: SLC25A20

2. Aldehyde Dehydrogenase (Pristanal, NAD)
   H2O + NAD+ + 2(S)-pristanal -> 2 H+ + NADH + pristanic acid  (cytosol)
   Genes: ALDH3A2
   Evidence: PMID 11591435, 8528251

3. Fatty-Acid- Coenzyme A Ligase, EC 6.2.1.3
   ATP + CoA + pristanic acid -> AMP + PPi + Pristanoyl Coenzyme A  (cytosol)
   Genes: SLC27A2
   Evidence: PMID 11591435

4. Transport into the Mitochondria (Carnitine)
   eicosanoylcarnitine [cytosol] <-> eicosanoylcarnitine [mitochondria]
   Genes: SLC25A20

5. C160 Transport into the Mitochondria
   L-palmitoylcarnitine [cytosol] <-> L-palmitoylcarnitine [mitochondria]
   Genes: SLC25A20
   Evidence: PMID 14598172

6. C161 Transport into the Mitochondria, EC 2.3.1.21
   palmitoleoyl-carnitine [cytosol] <-> palmitoleoyl-carnitine [mitochondria]
   Genes: SLC25A20

7. C180 Transport into the Mitochondria
   stearoylcarnitine [cytosol] <-> stearoylcarnitine [mitochondria]
   Genes: SLC25A20
   Evidence: PMID 14598172

8. Arachidonic Acid Transport into the Mitochondria
   arachidonyl-carnitine [cytosol] <-> arachidonyl-carnitine [mitochondria]
   Genes: SLC25A20
   Evidence: PMID 14598172

9. C226 Transport into the Mitochondria
   docosahexaenoylcarnitine [cytosol] <-> docosahexaenoylcarnitine [mitochondria]
   Evidence: PMID 14598172

10. Transport into the Mitochondria (Carnitine)
   (7Z,10Z,13Z,16Z,19Z)-docosapentaenoylcarnitine [cytosol] <-> (7Z,10Z,13Z,16Z,19Z)-docosapentaenoylcarnitine [mitochondria]
   Genes: SLC25A20

11. Transport into the Mitochondria (Carnitine), EC 3.5.4.12
   (4Z,7Z,10Z,13Z,16Z)-docosapentaenoylcarnitine [cytosol] <-> (4Z,7Z,10Z,13Z,16Z)-docosapentaenoylcarnitine [mitochondria]
   Genes: SLC25A20

12. Transport into the Mitochondria (Carnitine)
   eicosatrienoylcarnitine [cytosol] <-> eicosatrienoylcarnitine [mitochondria]
   Genes: SLC25A20

13. Transport of 2, 6 Dimethylheptanoyl Carnitine, Mitochondrial, EC 2.5.1.1
   2,6-dimethylheptanoyl-carnitine [cytosol] -> 2,6-dimethylheptanoyl-carnitine [mitochondria] Closed in the default model.

14. 4, 8 Dimethylnonanoyl Carnitine Transport, Mitochondrial, EC 2.3.1.21
   4,8-dimethylnonanoylcarnitine [cytosol] <-> 4,8-dimethylnonanoylcarnitine [mitochondria]
   Evidence: PMID 9299016, 9819701

15. Transport of 8Z,11Z,14Z,17Z-Eicosatetraenoylcarnitine, Mitochondrial
   (8Z,11Z,14Z,17Z)-eicosatetraenoylcarnitine [cytosol] <-> (8Z,11Z,14Z,17Z)-eicosatetraenoylcarnitine [mitochondria]
   Genes: SLC25A20

16. Fatty-Acid- Coenzyme A Ligase, EC 6.2.1.3
   ATP + CoA + elaidate -> (2E)-octadecenoyl-CoA + AMP + PPi  (cytosol)
   Genes: ACSL1
   Evidence: PMID 15292367 Closed in the default model.

17. Carnitine O-Palmitoyltransferase, EC 2.3.1.21
   (2E)-octadecenoyl-CoA + L-carnitine <-> (9E)-octadecenoylcarnitine + CoA  (cytosol)
   Genes: CPT1A or CPT1C or CPT1B

18. Transport of (9E)-Octadecenoylcarnitine, Mitochondrial, EC 2.3.1.21
   (9E)-octadecenoylcarnitine [cytosol] <-> (9E)-octadecenoylcarnitine [mitochondria]
   Genes: SLC25A20

19. Carnitine Transferase, EC 2.6.1.1
   (9E)-octadecenoylcarnitine + CoA <-> (2E)-octadecenoyl-CoA + L-carnitine  (mitochondria)
   Genes: CPT2

20. Beta Oxidation Fatty Acid, EC 4.2.1.74
   (2E)-octadecenoyl-CoA + 5 CoA + 4 FAD + 5 H2O + 5 NAD+ -> 5 acetyl-CoA + 4 FADH2 + 5 H+ + 5 NADH + octanoyl-CoA  (mitochondria)
   Genes: ACADM or ACADS Closed in the default model.

21. Acetyl Coenzyme A C-Acyltransferase, EC 2.3.1.16
   CoA + 3-Oxo-Cis-8-Tetradecenoyl Coenzyme A <-> acetyl-CoA + Cis-6-Dodecenoyl Coenzyme A  (mitochondria)
   Genes: HADHA or HADHB or ACAA2
   Evidence: PMID 10407780, 7775433

22. Acyl Coenzyme A Oxidase, EC 1.3.3.6
   O2 + Cis-6-Dodecenoyl Coenzyme A -> H2O2 + trans,cis-lauro-2,6-dienoyl-CoA  (mitochondria)
   Genes: ACOX1
   Evidence: PMID 11356164, 7775433

23. Beta Oxidation of Med/Long Chain Fatty Acid, EC 1.3.99.3
   3 CoA + 3 FAD + 3 H2O + 3 NAD+ + octanoyl-CoA -> 4 acetyl-CoA + 3 FADH2 + 3 H+ + 3 NADH  (mitochondria)
   Genes: ACADM or ACADS
   Evidence: PMID 2565344, 3035565 Closed in the default model.

24. Trans-Oct-2-Enoyl Coenzyme A Reductase, EC 1.3.1.38
   NADP+ + octanoyl-CoA <-> (2E)-octenoyl-CoA + H+ + NADPH  (mitochondria)
   Genes: PECR or MECR
   Evidence: PMID 12654921

25. Acyl-CoA Oxidase, EC 1.3.3.6
   octanoyl-CoA + ubiquinone -> (2E)-octenoyl-CoA + ubiquinol  (mitochondria)
   Genes: ACOX3 or ACOX1
   Evidence: PMID 17603022, 1774065, 3597357, 6240978, 7876265 Closed in the default model.

26. Fatty Acid Beta Oxidation (C8->C6), Mitochondrial
   CoA + FAD + H2O + NAD+ + octanoyl-CoA -> acetyl-CoA + FADH2 + H+ + hexanoyl-CoA + NADH  (mitochondria)
   Genes: ACADM and ECHS1 and HADH and ACAA2
   Evidence: PMID 20195903, 20490924, 17143551 Closed in the default model.

27. Trans-Hex-2-Enoyl Coenzyme A Reductase, EC 1.3.1.38
   (2E)-hexenoyl-CoA + H+ + NADPH <-> hexanoyl-CoA + NADP+  (mitochondria)
   Genes: PECR or MECR
   Evidence: PMID 12654921

28. Acyl-CoA Oxidase, EC 1.3.3.6
   hexanoyl-CoA + ubiquinone -> (2E)-hexenoyl-CoA + ubiquinol  (mitochondria)
   Genes: ACOX3 or ACOX1
   Evidence: PMID 17603022, 1774065, 3597357, 6240978, 7876265 Closed in the default model.

29. Fatty Acid Beta Oxidation (C6:1->C4:0), Mitochondrial
   (2E)-hexenoyl-CoA + CoA + H2O + NAD+ -> acetyl-CoA + butyryl-CoA + H+ + NADH  (mitochondria)
   Genes: ECHS1 and HADH and ACAA2
   Evidence: PMID 20195903, 20490924, 17143551

30. Fatty Acid Beta Oxidation (C4->C2), Mitochondrial
   butyryl-CoA + CoA + FAD + H2O + NAD+ -> 2 acetyl-CoA + FADH2 + H+ + NADH  (mitochondria)
   Genes: ACADS and ECHS1 and HADH and ACAA2
   Evidence: PMID 20195903, 20490924, 17143551 Closed in the default model.

31. Fatty Acid Beta Oxidation (C6->C4), Mitochondrial
   CoA + FAD + H2O + hexanoyl-CoA + NAD+ -> acetyl-CoA + butyryl-CoA + FADH2 + H+ + NADH  (mitochondria)
   Genes: ACADM and ECHS1 and HADH and ACAA2
   Evidence: PMID 20195903, 20490924, 17143551 Closed in the default model.

32. Acyl-Coenzyme A Hydrolase, Mitochondrial
   H2O + hexanoyl-CoA -> CoA + H+ + Hexanoate (N-C6:0)  (mitochondria) Closed in the default model.

33. C161 Transport into the Mitochondria, EC 2.3.1.21
   CoA + hexadecenoylcarnitine(9) <-> (2E)-hexadecenoyl-CoA + L-carnitine  (mitochondria)
   Genes: CPT2

34. Beta Oxidation Fatty Acid, EC 4.2.1.74
   (2E)-hexadecenoyl-CoA + 4 CoA + 3 FAD + 4 H2O + 4 NAD+ -> 4 acetyl-CoA + 3 FADH2 + 4 H+ + 4 NADH + octanoyl-CoA  (mitochondria)
   Genes: ACADM or ACADS Closed in the default model.

35. Trans-Hexadec-2-Enoyl Coenzyme A Reductase, EC 1.3.1.38
   NADP+ + palmitoyl-CoA <-> (2E)-hexadecenoyl-CoA + H+ + NADPH  (mitochondria)
   Genes: PECR or MECR
   Evidence: PMID 12654921

36. Transport of Octadecenoyl Coenzyme A into Mitochondrial Matrix, EC 2.3.1.21
   CoA + octadecenoylcarnitine(5) <-> L-carnitine + oleoyl-CoA  (mitochondria)
   Genes: CPT2
   Evidence: PMID 1528846, 1988962

37. Carnitine Transferase
   CoA + Alpha-Linolenyl Carnitine <-> L-carnitine + linolenoyl-CoA  (mitochondria)
   Genes: CPT2

38. Carnitine Transferase
   CoA + (9Z,12Z,15Z,18Z,21Z)-tetracosapentaenoylcarnitine <-> L-carnitine + (9Z,12Z,15Z,18Z,21Z)-tetracosapentaenoyl-CoA  (mitochondria)
   Genes: CPT2

39. Carnitine Transferase
   CoA + (6Z,9Z,12Z,15Z,18Z)-tetracosapentaenoylcarnitine <-> L-carnitine + (6Z,9Z,12Z,15Z,18Z)-tetracosapentaenoyl-CoA  (mitochondria)
   Genes: CPT2

40. Carnitine Transferase, EC 3.6.1.15
   CoA + (9Z,12Z,15Z,18Z)-tetracosatetraenoylcarnitine <-> L-carnitine + (9Z,12Z,15Z,18Z)-tetracosatetraenoyl-CoA  (mitochondria)
   Genes: CPT2

41. Active Transport
   L-carnitine [mitochondria] + propanoyl-CoA [cytosol] -> L-carnitine [cytosol] + propanoyl-CoA [mitochondria]
   Evidence: PMID 12133002, 4475632, 5810070 Closed in the default model.

42. Carnitine O-Palmitoyltransferase, EC 2.3.1.21
   L-carnitine + (2E)-hexadecenoyl-CoA <-> CoA + hexadecenoylcarnitine(9)  (cytosol)
   Genes: CPT1A or CPT1C or CPT1B

43. C161 Transport into the Mitochondria, EC 2.3.1.21
   hexadecenoylcarnitine(9) [cytosol] <-> hexadecenoylcarnitine(9) [mitochondria]
   Genes: SLC25A20

44. Transport of Octadecenoyl Coenzyme A into Mitochondrial Matrix, EC 2.3.1.21
   L-carnitine + oleoyl-CoA -> CoA + octadecenoylcarnitine(5)  (cytosol)
   Genes: CPT1A or CPT1C or CPT1B
   Evidence: PMID 1988962 Closed in the default model.

45. C181 Transport into the Mitochondria, EC 2.3.1.21
   octadecenoylcarnitine(5) [cytosol] <-> octadecenoylcarnitine(5) [mitochondria]
   Genes: SLC25A20
   Evidence: PMID 14598172

46. Carnitine Octadecenoyl Transferase
   CoA + octadecenoylcarnitine(5) -> L-carnitine + oleoyl-CoA  (cytosol)
   Evidence: PMID 21749716 Closed in the default model.

47. Carnitine O-Palmitoyltransferase, EC 2.3.1.21
   L-carnitine + linolenoyl-CoA <-> CoA + Alpha-Linolenyl Carnitine  (cytosol)
   Genes: CPT1A or CPT1C or CPT1B

48. Transport into the Mitochondria (Carnitine)
   Alpha-Linolenyl Carnitine [cytosol] <-> Alpha-Linolenyl Carnitine [mitochondria]
   Genes: SLC25A20

49. Production of Decanoylcarnitine
   decanoyl-CoA + L-carnitine <-> CoA + Decanoyl Carnitine  (cytosol)
   Genes: CPT1A or CPT1C or CPT1B
   Evidence: PMID 18767270, 18075239

50. Transport of Decanoyl Carnitine into Extra Cellular Space
   Decanoyl Carnitine [cytosol] -> Decanoyl Carnitine [extracellular]
   Evidence: PMID 19720082 Closed in the default model.

51. Production of Sebacoylcarnitine
   L-carnitine + Sebacoyl Coenzyme A -> CoA + Sebacoyl Carnitine  (cytosol)
   Genes: CPT1A or CPT1C or CPT1B
   Evidence: PMID 20173117 Closed in the default model.

52. Transport of Sebacoyl Carnitine into Cytosol
   Sebacoyl Carnitine [peroxisome] <-> Sebacoyl Carnitine [cytosol]
   Genes: SLC25A20
   Evidence: PMID 18264800

53. Transport of Sebacoyl Carnitine into Extra Cellular Space
   Sebacoyl Carnitine [cytosol] -> Sebacoyl Carnitine [extracellular]
   Evidence: PMID 6959231, 3119938 Closed in the default model.

54. Production of 3-Ohdecanoylcarnitinec
   L-carnitine + (S)-hydroxydecanoyl-CoA <-> CoA + 3-Hydroxydecanoylcarnitine  (cytosol)
   Genes: CPT1A or CPT1C or CPT1B
   Evidence: PMID 10657396, 15794660

55. Transport of 3-Hydroxydecanoyl Carnitine into Extra Cellular Space
   3-Hydroxydecanoylcarnitine [cytosol] -> 3-Hydroxydecanoylcarnitine [extracellular]
   Evidence: PMID 19720082 Closed in the default model.

56. Production of Dodecanoylcarnitine
   lauroyl-CoA + L-carnitine -> CoA + Lauroyl Carnitine  (cytosol)
   Genes: CPT1A or CPT1C or CPT1B
   Evidence: PMID 12828998, 9498103, 3955080 Closed in the default model.

57. Transport of Lauroyl Carnitine into Extra Cellular Space
   Lauroyl Carnitine [cytosol] -> Lauroyl Carnitine [extracellular]
   Evidence: PMID 21463612, 12828998, 9498103, 20026021 Closed in the default model.

58. Production of 3-Ohdodecanoylcarnitinec
   L-carnitine + (S)-3-hydroxydodecanoyl-CoA <-> CoA + 3-Hydroxydodecanoylcarnitine  (cytosol)
   Genes: CPT1A or CPT1C or CPT1B
   Evidence: PMID 10657396, 15794660

59. Transport of 3-Hydroxydodecanoyl Carnitine into Extra Cellular Space
   3-Hydroxydodecanoylcarnitine [cytosol] -> 3-Hydroxydodecanoylcarnitine [extracellular]
   Evidence: PMID 15535801 Closed in the default model.

60. Production of Myristoylcarnitine
   L-carnitine + myristoyl-CoA <-> CoA + tetradecanoylcarnitine  (cytosol)
   Genes: CPT1A or CPT1C or CPT1B
   Evidence: PMID 19137688, 15653102, 12403251

61. Production of 3-Hydroxytetradecenoyl Carnitine
   L-carnitine + 3-Hydroxy Tetradecenoyl-7 Coenzyme A <-> CoA + 3-Hydroxy Tetradecenoyl-7-Carnitine  (cytosol)
   Genes: CPT1A or CPT1C or CPT1B
   Evidence: PMID 21281499

62. Excretion of 3-Hydroxy Tetradecenoyl-7-Carnitine
   3-Hydroxy Tetradecenoyl-7-Carnitine [cytosol] -> 3-Hydroxy Tetradecenoyl-7-Carnitine [extracellular]
   Evidence: PMID 21281499 Closed in the default model.

63. Production of Tetradecadienoylcarnitine
   L-carnitine + Tetradecadienoyl Coenzyme A -> CoA + Tetradecadienoyl Carnitine  (cytosol)
   Genes: CPT1A or CPT1C or CPT1B
   Evidence: PMID 11433098 Closed in the default model.

64. Transport of Tetradecadienoyl Carnitine into Extra Cellular Space
   Tetradecadienoyl Carnitine [cytosol] -> Tetradecadienoyl Carnitine [extracellular]
   Evidence: PMID 19720082 Closed in the default model.

65. Production of 3-Hydroxytetradeca Dienoyl Carnitine
   L-carnitine + 3-Hydroxy Trans5,8Tetradecadienoyl Coenzyme A <-> CoA + 3-Hydroxy Trans5,8Tetradecadienoyl Carnitine  (cytosol)
   Genes: CPT1A or CPT1C or CPT1B
   Evidence: PMID 21281499

66. Excretion of 3-Hydroxy Trans5,8Tetradecadienoyl Carnitine
   3-Hydroxy Trans5,8Tetradecadienoyl Carnitine [cytosol] -> 3-Hydroxy Trans5,8Tetradecadienoyl Carnitine [extracellular]
   Evidence: PMID 21281499 Closed in the default model.

67. Production of 3-Hydroxytetradecanoylcarnitine
   L-carnitine + (S)-3-hydroxytetradecanoyl-CoA <-> CoA + 3-Hydroxy-Tetradecanoyl Carnitine  (cytosol)
   Genes: CPT1A or CPT1C or CPT1B
   Evidence: PMID 15896654

68. Transport of 3-Hydroxy-Tetradecanoyl Carnitine into Extra Cellular Space
   3-Hydroxy-Tetradecanoyl Carnitine [cytosol] -> 3-Hydroxy-Tetradecanoyl Carnitine [extracellular]
   Evidence: PMID 20583174 Closed in the default model.

69. Production of 3-Hydroxyhexadecenoylcarnitine
   L-carnitine + 3-Hydroxyhexadecenoyl Coenzyme A <-> CoA + 3-Hydroxyhexadecenoylcarnitine  (cytosol)
   Genes: CPT1A or CPT1C or CPT1B
   Evidence: PMID 15794660

70. Transport of 3-Hydroxyhexadecenoyl Carnitine into Extra Cellular Space
   3-Hydroxyhexadecenoylcarnitine [cytosol] -> 3-Hydroxyhexadecenoylcarnitine [extracellular]
   Evidence: PMID 19720082 Closed in the default model.

71. Production of 3-Hydroxy Hexadecadienoyl Carnitine
   L-carnitine + 3-Hydroxy Trans7,10-Hexadecadienoyl Coenzyme A <-> CoA + 3-Hydroxy Trans7,10-Hexadecadienoyl Carnitine  (cytosol)
   Genes: CPT1A or CPT1C or CPT1B
   Evidence: PMID 21281499

72. Excretion of 3-Hydroxy Trans7,10-Hexadecadienoyl Carnitine
   3-Hydroxy Trans7,10-Hexadecadienoyl Carnitine [cytosol] -> 3-Hydroxy Trans7,10-Hexadecadienoyl Carnitine [extracellular]
   Evidence: PMID 21281499 Closed in the default model.

73. Production of Hexadecanedioylcarnitine
   L-carnitine + Hexadecanedioyl Coenzyme A <-> CoA + Hexadecanedioic Acid Mono-L-Carnitine Ester  (cytosol)
   Genes: CPT1A or CPT1C or CPT1B
   Evidence: PMID 20173117

74. Transport of Hexadecanedioic Acid Mono-L-Carnitine Ester into Extra Cellular Space
   Hexadecanedioic Acid Mono-L-Carnitine Ester [cytosol] -> Hexadecanedioic Acid Mono-L-Carnitine Ester [extracellular]
   Evidence: PMID 2064600 Closed in the default model.

75. Production of 3-Hydroxyhexadecanoylcarnitinec
   L-carnitine + 3-Hydroxyhexadecanoyl Coenzyme A <-> CoA + 3-Hydroxyhexadecanoylcarnitine  (cytosol)
   Genes: CPT1A or CPT1C or CPT1B
   Evidence: PMID 15794660

76. Transport of 3-Hydroxyhexadecanoyl Carnitine into Extra Cellular Space
   3-Hydroxyhexadecanoylcarnitine [cytosol] -> 3-Hydroxyhexadecanoylcarnitine [extracellular]
   Evidence: PMID 19720082 Closed in the default model.

77. Production of 3-Hydroxyoctadecadienoylcarnitine
   L-carnitine + 3-Hydroxyoctadecadienoyl Coenzyme A <-> CoA + 3-Hydroxyoctadecadienoylcarnitine  (cytosol)
   Genes: CPT1A or CPT1C or CPT1B
   Evidence: PMID 15794660

78. Transport of 3-Hydroxyoctadecadienoyl Carnitine into Extra Cellular Space
   3-Hydroxyoctadecadienoylcarnitine [cytosol] -> 3-Hydroxyoctadecadienoylcarnitine [extracellular] Closed in the default model.

79. Production of 3-Hydroxyoctadecanoylcarnitine
   L-carnitine + (S)-3-Hydroxyoctadecanoyl Coenzyme A <-> CoA + 3-Hydroxyoctadecanoyl Carnitine  (cytosol)
   Genes: CPT1A or CPT1C or CPT1B
   Evidence: PMID 7977144

80. Transport of 3-Hydroxyoctadecanoyl Carnitine into Extra Cellular Space
   3-Hydroxyoctadecanoyl Carnitine [cytosol] -> 3-Hydroxyoctadecanoyl Carnitine [extracellular]
   Evidence: PMID 19720082 Closed in the default model.

81. Production of 3-Hydroxybytyryl Carnitinec
   L-carnitine + (R)-3-hydroxybutanoyl-CoA <-> CoA + 3-Hydroxy Butyryl Carnitine  (cytosol)
   Genes: CPT1A or CPT1C or CPT1B
   Evidence: PMID 17442642

82. Transport of 3-Hydroxy Butyryl Carnitine into Extra Cellular Space
   3-Hydroxy Butyryl Carnitine [cytosol] -> 3-Hydroxy Butyryl Carnitine [extracellular]
   Evidence: PMID 20157782, 17347912, 11489939 Closed in the default model.

83. Production of Isovalerylcarnitine
   L-carnitine + isovaleryl-CoA <-> CoA + Isovaleryl Carnitine  (cytosol)
   Genes: CPT1A or CPT1C or CPT1B
   Evidence: PMID 20807522, 20591710

84. Transport of Isovaleryl Carnitine into the Extra Cellular Space
   Isovaleryl Carnitine [cytosol] -> Isovaleryl Carnitine [extracellular]
   Evidence: PMID 19720082 Closed in the default model.

85. Production of Tiglylcarnitine
   L-carnitine + tiglyl-CoA <-> CoA + Tiglyl Carnitine  (cytosol)
   Genes: CPT1A or CPT1C or CPT1B
   Evidence: PMID 8930414, 14518824

86. Transport of Tiglyl Carnitine into the Extra Cellular Fluid
   Tiglyl Carnitine [cytosol] -> Tiglyl Carnitine [extracellular]
   Evidence: PMID 20157782 Closed in the default model.

87. Production of Hexanoylcarnitine
   hexanoyl-CoA + L-carnitine -> CoA + Hexanoyl Carnitine  (cytosol)
   Genes: CPT1A or CPT1C or CPT1B
   Evidence: PMID 8214594, 8496747, 8491807 Closed in the default model.

88. Transport of Hexanoyl Carnitine into the Extra Cellular Fluid
   Hexanoyl Carnitine [cytosol] -> Hexanoyl Carnitine [extracellular]
   Evidence: PMID 19720082 Closed in the default model.

89. Production of Adipoylcarnitine
   L-carnitine + Adipoyl Coenzyme A -> CoA + Adipoyl Carnitine  (cytosol)
   Genes: CPT1A or CPT1C or CPT1B Closed in the default model.

90. Transport of Adipoyl Carnitine into Cytosol
   Adipoyl Carnitine [peroxisome] <-> Adipoyl Carnitine [cytosol]
   Genes: SLC25A20
   Evidence: PMID 18264800

91. Transport of Adipoyl Carnitine into the Extra Cellular Fluid
   Adipoyl Carnitine [cytosol] -> Adipoyl Carnitine [extracellular]
   Evidence: PMID 19720082 Closed in the default model.

92. Production of Suberylcarnitine
   L-carnitine + Suberyl Coenzyme A -> CoA + Suberyl Carnitine  (cytosol)
   Genes: CPT1A or CPT1C or CPT1B Closed in the default model.

93. Transport of Suberyl Carnitine into the Extra Cellular Space
   Suberyl Carnitine [cytosol] -> Suberyl Carnitine [extracellular]
   Evidence: PMID 6959231 Closed in the default model.

94. Transport of Suberyl Carnitine into Cytosol
   Suberyl Carnitine [peroxisome] <-> Suberyl Carnitine [cytosol]
   Genes: SLC25A20
   Evidence: PMID 18264800

95. Formation of Dodecanedioyl Carnitine
   L-carnitine + Dodecanedioyl Coenzyme A -> CoA + Dodecanedioyl Carnitine  (cytosol)
   Genes: CPT1A or CPT1C or CPT1B
   Evidence: PMID 16146704 Closed in the default model.

96. Excretion of Dodecanedioyl Carnitine
   Dodecanedioyl Carnitine [cytosol] -> Dodecanedioyl Carnitine [extracellular]
   Evidence: PMID 16146704 Closed in the default model.

97. Transport of Dodecanedioyl Carnitine into Cytosol
   Dodecanedioyl Carnitine [peroxisome] <-> Dodecanedioyl Carnitine [cytosol]
   Genes: SLC25A20
   Evidence: PMID 18264800

98. Malonylcoa->Malonylcarnitine
   L-carnitine + malonyl-CoA -> CoA + Malonyl Carnitine  (cytosol)
   Genes: CPT1A or CPT1C or CPT1B
   Evidence: PMID 12651823, 18192268 Closed in the default model.

99. Transport of Malonyl Carnitine into Extra Cellular Space
   Malonyl Carnitine [cytosol] -> Malonyl Carnitine [extracellular]
   Evidence: PMID 19720082 Closed in the default model.

100. Succ->C4Dcc
   L-carnitine + succinyl-CoA <-> CoA + Succinyl Carnitine  (cytosol)
   Genes: CPT1A or CPT1C or CPT1B
   Evidence: PMID 15060085

101. Transport of Succinyl Carnitine into Cytosol
   Succinyl Carnitine [peroxisome] <-> Succinyl Carnitine [cytosol]
   Genes: SLC25A20
   Evidence: PMID 18264800

102. Transport of Succinyl Carnitine into the Extra Cellular Space
   Succinyl Carnitine [cytosol] -> Succinyl Carnitine [extracellular]
   Evidence: PMID 9266369 Closed in the default model.

103. Production of Glutaryl Carnitine
   H+ + L-carnitine + glutaryl-CoA <-> CoA + Glutaryl Carnitine  (cytosol)
   Genes: CPT1A or CPT1C or CPT1B
   Evidence: PMID 16602100

104. Transport of Glutaryl Carnitine into the Extra Cellular Fluid
   Glutaryl Carnitine [cytosol] -> Glutaryl Carnitine [extracellular]
   Evidence: PMID 19720082 Closed in the default model.

105. (3-Hydroxyisovalerylcoa->3-Hydroxyisovalerylcarnitine)
   L-carnitine + 3-Hydroxyisovaleryl Coenzyme A <-> CoA + 3-Hydroxy-Isovaleryl Carnitine  (cytosol)
   Genes: CPT1A or CPT1C or CPT1B
   Evidence: PMID 8582058

106. Transport of 3-Hydroxy-Isovaleryl Carnitine into Extra Cellular Space
   3-Hydroxy-Isovaleryl Carnitine [cytosol] -> 3-Hydroxy-Isovaleryl Carnitine [extracellular]
   Evidence: PMID 19720082 Closed in the default model.

107. Transport of 11-Octadecenoyl Carnitine into the Mitochondrial Matrix
   L-carnitine + 11-Octadecenoyl Coenzyme A <-> CoA + 11-Octadecenoyl Carnitine  (cytosol)
   Genes: CPT1A or CPT1C or CPT1B

108. Transport of 11-Octadecenoyl Carnitine into the Mitochondrial Matrix
   11-Octadecenoyl Carnitine [cytosol] <-> 11-Octadecenoyl Carnitine [mitochondria]
   Genes: SLC25A20

109. Transport of 11-Octadecenoyl Carnitine into the Mitochondrial Matrix
   CoA + 11-Octadecenoyl Carnitine <-> L-carnitine + 11-Octadecenoyl Coenzyme A  (mitochondria)
   Genes: CPT2

110. Beta Oxidation Fatty Acid, EC 4.2.1.74
   5 CoA + 4 FAD + 5 H2O + 5 NAD+ + 11-Octadecenoyl Coenzyme A -> 5 acetyl-CoA + 4 FADH2 + 5 H+ + 5 NADH + octanoyl-CoA  (mitochondria)
   Genes: ACADM or ACADS Closed in the default model.

111. Fatty Acid Beta Oxidation (C18:1->C16:1), Mitochondrial
   CoA + FAD + H2O + NAD+ + 11-Octadecenoyl Coenzyme A -> acetyl-CoA + FADH2 + H+ + NADH + palmitoleoyl-CoA  (mitochondria)
   Genes: ACADVL and HADHA and HADHB
   Evidence: PMID 20195903, 20490924, 17143551

112. Beta Oxidation Fatty Acid, EC 4.2.1.74
   4 CoA + 3 FAD + 4 H2O + 4 NAD+ + palmitoleoyl-CoA -> 4 acetyl-CoA + 3 FADH2 + 4 H+ + 4 NADH + octanoyl-CoA  (mitochondria)
   Genes: ACADM or ACADS Closed in the default model.

113. Fatty Acid Beta Oxidation (C16:1->C14:1), Mitochondrial
   CoA + FAD + H2O + NAD+ + palmitoleoyl-CoA -> acetyl-CoA + FADH2 + H+ + NADH + 7-Tetradecenoyl Coenzyme A  (mitochondria)
   Genes: ACADVL and HADHA and HADHB
   Evidence: PMID 20195903, 20490924, 17143551

114. Fatty Acid Beta Oxidation (C14:1->C12:1), Mitochondrial
   CoA + FAD + H2O + NAD+ + 7-Tetradecenoyl Coenzyme A -> acetyl-CoA + FADH2 + H+ + NADH + 5-Dodecenoyl Coenzyme A  (mitochondria)
   Genes: ACADVL and HADHA and HADHB
   Evidence: PMID 20195903, 20490924, 17143551

115. Fatty Acid Beta Oxidation (C12:1->C10:1), Mitochondrial
   CoA + FAD + H2O + NAD+ + 5-Dodecenoyl Coenzyme A -> acetyl-CoA + FADH2 + H+ + NADH + trans-3-decenoyl-CoA  (mitochondria)
   Genes: ACADM and ECHS1 and HADH and ACAA2
   Evidence: PMID 20195903, 20490924, 17143551

116. Fatty Acid Beta Oxidation (C14:1->C14:1Oh), Mitochondrial
   FAD + H2O + 7-Tetradecenoyl Coenzyme A -> FADH2 + 3-Hydroxy Tetradecenoyl-7 Coenzyme A  (mitochondria)
   Genes: ACADVL and HADHA
   Evidence: PMID 21281499

117. Transport of 3-Hydroxytetradecenoyl Coenzyme A from Mitochondria into Cytosol
   3-Hydroxy Tetradecenoyl-7 Coenzyme A [mitochondria] <-> 3-Hydroxy Tetradecenoyl-7 Coenzyme A [cytosol]
   Genes: DBI
   Evidence: PMID 20511713, 11859412, 16908521, 8001684

118. Production of 3-Hydroxyhexadecenoylcoa
   FAD + H2O + palmitoleoyl-CoA -> FADH2 + 3-Hydroxyhexadecenoyl Coenzyme A  (mitochondria)
   Genes: ACADVL and HADHA
   Evidence: PMID 9510849, 10657369

119. Transport of 3-Hydroxyhexadecenoylcoa from Mitochondria into the Cytosol
   3-Hydroxyhexadecenoyl Coenzyme A [mitochondria] <-> 3-Hydroxyhexadecenoyl Coenzyme A [cytosol]
   Genes: DBI
   Evidence: PMID 20511713, 11859412, 16908521, 8001684

120. Beta Oxidation of Fatty Acid, EC 4.2.1.74
   5 CoA + 2 FAD + 5 H2O + linolenoyl-CoA + 5 NAD+ -> 5 acetyl-CoA + 2 FADH2 + 5 H+ + 5 NADH + octanoyl-CoA  (mitochondria)
   Genes: ACADM or ACADS Closed in the default model.

121. Fatty Acid Beta Oxidation (C18:3->C16:3), Mitochondrial
   CoA + FAD + H2O + linolenoyl-CoA + NAD+ -> acetyl-CoA + FADH2 + H+ + NADH + 7,10,13-Hexadecatrienoyl Coenzyme A  (mitochondria)
   Genes: ACADVL and HADHA and HADHB
   Evidence: PMID 20195903, 20490924, 17143551

122. Fatty Acid Beta Oxidation (C16:3->C14:3), Mitochondrial
   CoA + FAD + H2O + NAD+ + 7,10,13-Hexadecatrienoyl Coenzyme A -> acetyl-CoA + FADH2 + H+ + NADH + 5,8,11-Tetradecatrienoyl Coenzyme A  (mitochondria)
   Genes: ACADVL and HADHA and HADHB
   Evidence: PMID 20195903, 20490924, 17143551

123. Fatty Acid Beta Oxidation (C14:3->C12:3), Mitochondrial
   CoA + FAD + H2O + NAD+ + 5,8,11-Tetradecatrienoyl Coenzyme A -> acetyl-CoA + FADH2 + H+ + NADH + 3,6,9-Dodecatrienoyl Coenzyme A  (mitochondria)
   Genes: ACADVL and HADHA and HADHB
   Evidence: PMID 20195903, 20490924, 17143551

124. Isomerization (C12:3), Mitochondrial
   3,6,9-Dodecatrienoyl Coenzyme A -> 2,6,9-Dodecatrienoyl Coenzyme A  (mitochondria)
   Genes: ECI1
   Evidence: PMID 15351645

125. Fatty Acid Beta Oxidation (C12:3->C10:2), Mitochondrial
   CoA + H2O + NAD+ + 2,6,9-Dodecatrienoyl Coenzyme A -> acetyl-CoA + H+ + NADH + 4,7-Decadienoyl Coenzyme A  (mitochondria)
   Genes: ECHS1 and HADH and ACAA2
   Evidence: PMID 20195903, 20490924, 17143551

126. Fatty Acid Beta Oxidation (C10:2->C10:3), Mitochondrial
   FAD + 4,7-Decadienoyl Coenzyme A -> FADH2 + 2,4,7-Decatrienoyl Coenzyme A  (mitochondria)
   Genes: ACADM
   Evidence: PMID 15337167

127. Fatty Acid Beta Oxidation (C10:3->C10:2), Mitochondrial
   H+ + NADPH + 2,4,7-Decatrienoyl Coenzyme A -> NADP+ + 3,7-Decadienoyl Coenzyme A  (mitochondria)
   Genes: DECR1
   Evidence: PMID 7818482

128. Isomerization (C10:2), Mitochondrial
   3,7-Decadienoyl Coenzyme A -> 2,7-Decadienoyl Coenzyme A  (mitochondria)
   Genes: ECI1
   Evidence: PMID 15351645

129. Fatty Acid Beta Oxidation (C10:2->C8:1), Mitochondrial
   CoA + H2O + NAD+ + 2,7-Decadienoyl Coenzyme A -> acetyl-CoA + H+ + NADH + 5-Octenoyl Coenzyme A  (mitochondria)
   Genes: ECHS1 and HADH and ACAA2
   Evidence: PMID 20195903, 20490924, 17143551

130. Fatty Acid Beta Oxidation (C8:1->C6:1), Mitochondrial
   CoA + FAD + H2O + NAD+ + 5-Octenoyl Coenzyme A -> acetyl-CoA + FADH2 + H+ + NADH + 3-Hexenoyl Coenzyme A  (mitochondria)
   Genes: ACADM and ECHS1 and HADH and ACAA2
   Evidence: PMID 20195903, 20490924, 17143551

131. Isomerization (C6:1), Mitochondrial
   3-Hexenoyl Coenzyme A -> (2E)-hexenoyl-CoA  (mitochondria)
   Genes: ECI1
   Evidence: PMID 15351645

132. Hydrolysis of 7, 10, 13-Hexadecatrienoylcoa to 7, 10, 13-Hexadecatrienoic Acid, EC 3.1.2.2
   H2O + 7,10,13-Hexadecatrienoyl Coenzyme A -> CoA + H+ + (Z,Z,Z)-7,10,13-Hexadecatrienoic Acid  (mitochondria)
   Genes: ACOT7 or ACOT8 or ACOT13 or ACOT2
   Evidence: PMID 11755680

133. Beta Oxidation Fatty Acid, EC 4.2.1.74
   5 CoA + 4 FAD + 5 H2O + 5 NAD+ + oleoyl-CoA -> 5 acetyl-CoA + 4 FADH2 + 5 H+ + 5 NADH + octanoyl-CoA  (mitochondria)
   Genes: ACADM or ACADS Closed in the default model.

134. Fatty-Acid- Coenzyme A Ligase, EC 6.2.1.3
   ATP + CoA + Phytanate <-> AMP + phytanoyl-CoA + PPi  (cytosol)
   Genes: SLC27A2

135. Fatty-Acid- Coenzyme A Ligase (Butanoate), Mitochondrial, EC 6.2.1.2
   ATP + CoA + butyrate -> AMP + butyryl-CoA + PPi  (mitochondria)
   Genes: ACSM1
   Evidence: PMID 11470804, 3297476

136. Beta Oxidation of Long Chain Fatty Acid (Odd Chain), EC 1.3.99.3
   7 CoA + 7 FAD + 7 H2O + heptadecanoyl-CoA + 7 NAD+ -> 7 acetyl-CoA + 7 FADH2 + 7 H+ + 7 NADH + propanoyl-CoA  (mitochondria)
   Genes: ACADM
   Evidence: PMID 2565344 Closed in the default model.

137. Beta Oxidation of Fatty Acid, EC 4.2.1.74
   5 CoA + 3 FAD + 5 H2O + linoleoyl-CoA + 5 NAD+ -> 5 acetyl-CoA + 3 FADH2 + 5 H+ + 5 NADH + octanoyl-CoA  (mitochondria)
   Genes: ACADM or ACADS Closed in the default model.

138. Beta Oxidation of Fatty Acid, EC 4.2.1.74
   (6Z,9Z)-octadecadienoyl-CoA + 5 CoA + 3 FAD + 5 H2O + 5 NAD+ -> 5 acetyl-CoA + 3 FADH2 + 5 H+ + 5 NADH + octanoyl-CoA  (mitochondria)
   Genes: ACADM or ACADS Closed in the default model.

139. Beta Oxidation of Long Chain Fatty Acid, EC 4.2.1.74
   CoA + eicosanoyl-CoA + FAD + H2O + NAD+ -> acetyl-CoA + FADH2 + H+ + NADH + stearoyl-CoA  (mitochondria)
   Genes: ACADM or ACADS Closed in the default model.

140. Beta Oxidation of Long Chain Fatty Acid, EC 1.3.99.3
   CoA + FAD + H2O + NAD+ + stearoyl-CoA -> acetyl-CoA + FADH2 + H+ + NADH + palmitoyl-CoA  (mitochondria)
   Genes: ACADM or ACADS
   Evidence: PMID 2565344, 3035565 Closed in the default model.

141. Beta Oxidation of Long Chain Fatty Acid, EC 1.3.99.3
   7 CoA + 7 FAD + 7 H2O + 7 NAD+ + palmitoyl-CoA -> 8 acetyl-CoA + 7 FADH2 + 7 H+ + 7 NADH  (mitochondria)
   Genes: ACADM or ACADS
   Evidence: PMID 2565344, 3035565 Closed in the default model.

142. Beta Oxidation of Long Chain Fatty Acid, EC 4.2.1.74
   4 CoA + 4 FAD + 4 H2O + 4 NAD+ + palmitoyl-CoA -> 4 acetyl-CoA + 4 FADH2 + 4 H+ + 4 NADH + octanoyl-CoA  (mitochondria)
   Genes: ACADM or ACADS Closed in the default model.

143. Palmitoyl Coenzyme A:Oxygen 2-Oxidoreductase, EC 1.3.99.3
   palmitoyl-CoA + ubiquinone -> (2E)-hexadecenoyl-CoA + ubiquinol  (mitochondria)
   Genes: ACADVL or ACOX3 or ACADL or ACADM or ACOX1
   Evidence: PMID 17603022, 1774065, 3597357, 6240978, 7876265 Closed in the default model.

144. Fatty Acid Beta Oxidation (C16->C14), Mitochondrial
   CoA + FAD + H2O + NAD+ + palmitoyl-CoA -> acetyl-CoA + FADH2 + H+ + myristoyl-CoA + NADH  (mitochondria)
   Genes: ACADVL and HADHA and HADHB
   Evidence: PMID 20195903, 20490924, 17143551

145. Beta Oxidation of Long Chain Fatty Acid, EC 1.3.99.3
   6 CoA + 6 FAD + 6 H2O + myristoyl-CoA + 6 NAD+ -> 7 acetyl-CoA + 6 FADH2 + 6 H+ + 6 NADH  (mitochondria)
   Genes: ACADM or ACADS
   Evidence: PMID 2565344 Closed in the default model.

146. Trans-Tetradec-2-Enoyl Coenzyme A Reductase, EC 1.3.1.38
   myristoyl-CoA + NADP+ <-> (2E)-tetradecenoyl-CoA + H+ + NADPH  (mitochondria)
   Genes: PECR or MECR
   Evidence: PMID 12654921

147. Acyl-CoA Oxidase, EC 1.3.3.6
   myristoyl-CoA + ubiquinone -> (2E)-tetradecenoyl-CoA + ubiquinol  (mitochondria)
   Genes: ACOX3 or ACOX1
   Evidence: PMID 17603022, 1774065, 3597357, 6240978, 7876265 Closed in the default model.

148. Fatty Acid Beta Oxidation (C14->C12), Mitochondrial
   CoA + FAD + H2O + myristoyl-CoA + NAD+ -> acetyl-CoA + FADH2 + H+ + lauroyl-CoA + NADH  (mitochondria)
   Genes: ACADVL and HADHA and HADHB
   Evidence: PMID 20195903, 20490924, 17143551

149. Trans-Dodec-2-Enoyl Coenzyme A Reductase, EC 1.3.1.38
   lauroyl-CoA + NADP+ <-> (2E)-dodecenoyl-CoA + H+ + NADPH  (mitochondria)
   Genes: PECR or MECR
   Evidence: PMID 12654921

150. Acyl-CoA Oxidase, EC 1.3.3.6
   lauroyl-CoA + ubiquinone -> (2E)-dodecenoyl-CoA + ubiquinol  (mitochondria)
   Genes: ACOX3 or ACOX1
   Evidence: PMID 17603022, 1774065, 3597357, 6240978, 7876265 Closed in the default model.

151. Fatty Acid Beta Oxidation (C12->C10), Mitochondrial
   CoA + FAD + H2O + lauroyl-CoA + NAD+ -> acetyl-CoA + decanoyl-CoA + FADH2 + H+ + NADH  (mitochondria)
   Genes: ACADM and ECHS1 and HADH and ACAA2
   Evidence: PMID 20195903, 20490924, 17143551 Closed in the default model.

152. Trans-Dec-2-Enoyl Coenzyme A Reductase, EC 1.3.1.38
   decanoyl-CoA + NADP+ <-> (2E)-decenoyl-CoA + H+ + NADPH  (mitochondria)
   Genes: PECR or MECR
   Evidence: PMID 12654921

153. Fatty Acid Beta Oxidation (C10:1->C8), Mitochondrial
   (2E)-decenoyl-CoA + CoA + H2O + NAD+ -> acetyl-CoA + H+ + NADH + octanoyl-CoA  (mitochondria)
   Genes: ECHS1 and HADH and ACAA2
   Evidence: PMID 20195903, 20490924, 17143551

154. Acyl-CoA Oxidase, EC 1.3.3.6
   decanoyl-CoA + ubiquinone -> (2E)-decenoyl-CoA + ubiquinol  (mitochondria)
   Genes: ACOX3 or ACOX1
   Evidence: PMID 17603022, 1774065, 3597357, 6240978, 7876265 Closed in the default model.

155. Fatty Acid Beta Oxidation (C10->Ohc10), Mitochondrial
   decanoyl-CoA + FAD + H2O -> (S)-hydroxydecanoyl-CoA + FADH2  (mitochondria)
   Genes: ACADM and ECHS1
   Evidence: PMID 1730577, 1912723, 7318031 Closed in the default model.

156. Transport of (S)-3-Hydroxydecanoyl Coenzyme A from Mitochondria into the Cytosol
   (S)-hydroxydecanoyl-CoA [mitochondria] <-> (S)-hydroxydecanoyl-CoA [cytosol]
   Genes: DBI
   Evidence: PMID 20511713, 11859412, 16908521, 8001684

157. Fatty Acid Beta Oxidation (C10->C8), Mitochondrial
   CoA + decanoyl-CoA + FAD + H2O + NAD+ -> acetyl-CoA + FADH2 + H+ + NADH + octanoyl-CoA  (mitochondria)
   Genes: ACADM and ECHS1 and HADH and ACAA2
   Evidence: PMID 20195903, 20490924, 17143551 Closed in the default model.

158. Fatty Acid Beta Oxidation (C12->Ohc12), Mitochondrial
   FAD + H2O + lauroyl-CoA -> (S)-3-hydroxydodecanoyl-CoA + FADH2  (mitochondria)
   Genes: ACADM and ECHS1
   Evidence: PMID 1730577 Closed in the default model.

159. Transport of (S)-3-Hydroxydodecanoyl Coenzyme A from Mitochondria into the Cytosol
   (S)-3-hydroxydodecanoyl-CoA [mitochondria] <-> (S)-3-hydroxydodecanoyl-CoA [cytosol]
   Genes: DBI
   Evidence: PMID 20511713, 11859412, 16908521, 8001684

Subsystem: Fatty acid oxidation